AGORA2 Salmonella enterica subsp enterica serovar Agona str 45 E 09: Transport, periplasmatic (part 1 of 2)
Organism: Salmonella enterica subsp enterica serovar Agona str 45 E 09
434 reactions.

reaction | equation | compartment | EC | gene rule | PMID
(S)-propane-1,2-diol diffusion extracellular to periplasm | (S)-propane-1,2-diol [extracellular space] <=> (S)-propane-1,2-diol [periplasm] | several | - | - | -
S-Propane-1,2-diol facilitated transport, periplasmatic | (S)-propane-1,2-diol [periplasm] <=> (S)-propane-1,2-diol [cytosol] | several | - | - | -
1,5-Diaminopentane diffusion extracellular to periplasm | 1,5-Diaminopentane [extracellular space] <=> 1,5-Diaminopentane [periplasm] | several | - | - | -
Lysine/Cadaverine antiporter, periplasmatic | 1,5-Diaminopentane [cytosol] + H+ [periplasm] + L-lysine [periplasm] <=> 1,5-Diaminopentane [periplasm] + H+ [cytosol] + L-lysine [cytosol] | several | - | - | -
L-lysine reversible transport via proton symport, periplasmatic | H+ [periplasm] + L-lysine [periplasm] <=> H+ [cytosol] + L-lysine [cytosol] | several | - | - | -
L-lysine transport out via proton antiport (cytoplasm to extracellular), periplasmatic | H+ [periplasm] + L-lysine [cytosol] => H+ [cytosol] + L-lysine [periplasm] | several | - | - | -
L-lysine diffusion extracellular to periplasm | L-lysine [extracellular space] <=> L-lysine [periplasm] | several | - | - | -
1,5-Diaminopentane (cadaverine) export, periplasmatic | 1,5-Diaminopentane [cytosol] => 1,5-Diaminopentane [periplasm] | several | - | - | -
2-Dehydro-3-deoxy-D-gluconate diffusion extracellular to periplasm | 2-Dehydro-3-deoxy-D-gluconate [extracellular space] <=> 2-Dehydro-3-deoxy-D-gluconate [periplasm] | several | - | - | -
2-dehydro-3-deoxy-D-gluconate transport via proton symport, reversible, periplasmatic | 2-Dehydro-3-deoxy-D-gluconate [periplasm] + H+ [periplasm] <=> 2-Dehydro-3-deoxy-D-gluconate [cytosol] + H+ [cytosol] | several | - | - | -
2-Demethylmenaquinone 8 diffusion extracellular to periplasm | 2-Demethylmenaquinone 8 [extracellular space] <=> 2-Demethylmenaquinone 8 [periplasm] | several | - | - | -
2-Demethylmenaquinone 8 uptake via ABC transporter, periplasmatic | 2-Demethylmenaquinone 8 [periplasm] + ATP [cytosol] + H2O [cytosol] => 2-Demethylmenaquinone 8 [cytosol] + ADP [cytosol] + H+ [cytosol] + phosphate [cytosol] | several | - | - | -
(3,4-dihydroxyphenyl)acetate diffusion extracellular to periplasm | (3,4-dihydroxyphenyl)acetate [extracellular space] <=> (3,4-dihydroxyphenyl)acetate [periplasm] | several | - | - | -
(3,4-dihydroxyphenyl)acetate transport in via proton symport reversible, periplasmatic | (3,4-dihydroxyphenyl)acetate [periplasm] + H+ [periplasm] <=> (3,4-dihydroxyphenyl)acetate [cytosol] + H+ [cytosol] | several | - | - | -
L-dopa diffusion extracellular to periplasm | L-dopa [extracellular space] <=> L-dopa [periplasm] | several | - | - | -
L-Dopa/Dopamine antiport, periplasmatic | L-dopa [periplasm] + Dopamine [cytosol] <=> L-dopa [cytosol] + Dopamine [periplasm] | several | - | - | -
Dopamine diffusion extracellular to periplasm | Dopamine [extracellular space] <=> Dopamine [periplasm] | several | - | - | -
3-Hydroxyphenylacetate diffusion extracellular to periplasm | 3-Hydroxyphenylacetate [extracellular space] <=> 3-Hydroxyphenylacetate [periplasm] | several | - | - | -
3-Hydroxyphenylacetate transport in via proton symport reversible, periplasmatic | 3-Hydroxyphenylacetate [periplasm] + H+ [periplasm] <=> 3-Hydroxyphenylacetate [cytosol] + H+ [cytosol] | several | - | - | -
4-Aminobutanoate diffusion extracellular to periplasm | 4-Aminobutanoate [extracellular space] <=> 4-Aminobutanoate [periplasm] | several | - | - | -
Transport of 4-Aminobutyrate  via Proton Symport, Reversible, periplasmatic | 4-Aminobutanoate [periplasm] + H+ [periplasm] <=> 4-Aminobutanoate [cytosol] + H+ [cytosol] | several | - | - | -
5-aminosalicylic acid (Mesalamine) diffusion extracellular to periplasm | 5-Aminosalicylic Acid (Mesalamine) [extracellular space] <=> 5-Aminosalicylic Acid (Mesalamine) [periplasm] | several | - | - | -
5-aminosalicylic acid permease, periplasmatic | 5-Aminosalicylic Acid (Mesalamine) [periplasm] <=> 5-Aminosalicylic Acid (Mesalamine) [cytosol] | several | - | - | -
5-Fluorouracil diffusion extracellular to periplasm | 5-Fluorouracil [extracellular space] <=> 5-Fluorouracil [periplasm] | several | - | - | -
5-Fluorouracil transport via Faciliated Diffusion, periplasmatic | 5-Fluorouracil [periplasm] <=> 5-Fluorouracil [cytosol] | several | - | - | -
7-Aminoclonazepam diffusion extracellular to periplasm | 7-Aminoclonazepam [extracellular space] <=> 7-Aminoclonazepam [periplasm] | several | - | - | -
N-Acetyl-5-Aminosalicylic Acid permease, periplasmatic | N-Acetyl-5-Aminosalicylic Acid [cytosol] <=> N-Acetyl-5-Aminosalicylic Acid [periplasm] | several | - | - | -
N-Acetyl-5-Aminosalicylic Acid diffusion extracellular to periplasm | N-Acetyl-5-Aminosalicylic Acid [extracellular space] <=> N-Acetyl-5-Aminosalicylic Acid [periplasm] | several | - | - | -
acetaldehyde diffusion extracellular to periplasm | Acetaldehyde [extracellular space] <=> Acetaldehyde [periplasm] | several | - | - | -
Acetaldehyde Reversible Transport, periplasmatic | Acetaldehyde [periplasm] <=> Acetaldehyde [cytosol] | several | - | - | -
N-acetyl-D-glucosamine diffusion extracellular to periplasm | N-acetyl-D-glucosamine [extracellular space] <=> N-acetyl-D-glucosamine [periplasm] | several | - | - | -
N-acetylglucosamine transport via proton symport irreversible, periplasmatic | N-acetyl-D-glucosamine [periplasm] + H+ [periplasm] => N-acetyl-D-glucosamine [cytosol] + H+ [cytosol] | several | - | - | -
N-Acetyl-D-glucosamine transport via PEP:Pyr PTS, periplasmatic | N-acetyl-D-glucosamine [periplasm] + Phosphoenolpyruvate [cytosol] => N-acetyl-D-glucosamine 6-phosphate(2-) [cytosol] + Pyruvate [cytosol] | several | - | - | -
Transport of Pyruvate Reversible via Proton Symport, periplasmatic | H+ [periplasm] + Pyruvate [periplasm] <=> H+ [cytosol] + Pyruvate [cytosol] | several | - | - | -
N-Acetylisoniazid permease, periplasmatic | N-Acetylisoniazid [cytosol] <=> N-Acetylisoniazid [periplasm] | several | - | - | -
N-Acetylisoniazid diffusion extracellular to periplasm | N-Acetylisoniazid [extracellular space] <=> N-Acetylisoniazid [periplasm] | several | - | - | -
N-acetylneuraminate diffusion extracellular to periplasm | N-acetylneuraminate [extracellular space] <=> N-acetylneuraminate [periplasm] | several | - | - | -
N-acetylneuraminic acid uptake via ABC transporter, periplasmatic | N-acetylneuraminate [periplasm] + ATP [cytosol] + H2O [cytosol] => N-acetylneuraminate [cytosol] + ADP [cytosol] + H+ [cytosol] + phosphate [cytosol] | several | - | - | -
acetate diffusion extracellular to periplasm | Acetate [extracellular space] <=> Acetate [periplasm] | several | - | - | -
acetate transporter, periplasmatic | Acetate [periplasm] <=> Acetate [cytosol] | several | - | - | -
Adenine diffusion extracellular to periplasm | Adenine [extracellular space] <=> Adenine [periplasm] | several | - | - | -
Adenosine diffusion extracellular to periplasm | Adenosine [extracellular space] <=> Adenosine [periplasm] | several | - | - | -
Adenosine Transport Cnt3, periplasmatic | Adenosine [periplasm] + H+ [periplasm] <=> Adenosine [cytosol] + H+ [cytosol] | several | - | - | -
Adenosylcobalamin diffusion extracellular to periplasm | Adenosylcobalamin [extracellular space] <=> Adenosylcobalamin [periplasm] | several | - | - | -
2-Oxoglutarate diffusion extracellular to periplasm | 2-Oxoglutarate [extracellular space] <=> 2-Oxoglutarate [periplasm] | several | - | - | -
2-oxoglutarate reversible transport via symport, periplasmatic | 2-Oxoglutarate [periplasm] + H+ [periplasm] <=> 2-Oxoglutarate [cytosol] + H+ [cytosol] | several | - | - | -
L-alanyl-L-aspartate diffusion extracellular to periplasm | L-alanyl-L-aspartate [extracellular space] <=> L-alanyl-L-aspartate [periplasm] | several | - | - | -
L-alanyl-L-aspartate transport via ABC system, periplasmatic | L-alanyl-L-aspartate [periplasm] + ATP [cytosol] + H2O [cytosol] => ADP [cytosol] + L-alanyl-L-aspartate [cytosol] + H+ [cytosol] + phosphate [cytosol] | several | - | - | -
L-alanyl-L-glutamine diffusion extracellular to periplasm | L-alanyl-L-glutamine [extracellular space] <=> L-alanyl-L-glutamine [periplasm] | several | - | - | -
L-alanyl-L-glutamine transport via ABC system, periplasmatic | L-alanyl-L-glutamine [periplasm] + ATP [cytosol] + H2O [cytosol] => ADP [cytosol] + L-alanyl-L-glutamine [cytosol] + H+ [cytosol] + phosphate [cytosol] | several | - | - | -
L-alanyl-L-glutamate diffusion extracellular to periplasm | L-alanyl-L-glutamate [extracellular space] <=> L-alanyl-L-glutamate [periplasm] | several | - | - | -
L-alanyl-L-glutamate transport via ABC system, periplasmatic | L-alanyl-L-glutamate [periplasm] + ATP [cytosol] + H2O [cytosol] => ADP [cytosol] + L-alanyl-L-glutamate [cytosol] + H+ [cytosol] + phosphate [cytosol] | several | - | - | -
L-alanylglycine diffusion extracellular to periplasm | L-alanylglycine [extracellular space] <=> L-alanylglycine [periplasm] | several | - | - | -
L-alanylglycine transport via ABC system, periplasmatic | L-alanylglycine [periplasm] + ATP [cytosol] + H2O [cytosol] => ADP [cytosol] + L-alanylglycine [cytosol] + H+ [cytosol] + phosphate [cytosol] | several | - | - | -
L-alanyl-L-histidine diffusion extracellular to periplasm | L-alanyl-L-histidine [extracellular space] <=> L-alanyl-L-histidine [periplasm] | several | - | - | -
L-alanyl-L-histidine transport via ABC system, periplasmatic | L-alanyl-L-histidine [periplasm] + ATP [cytosol] + H2O [cytosol] => ADP [cytosol] + L-alanyl-L-histidine [cytosol] + H+ [cytosol] + phosphate [cytosol] | several | - | - | -
L-alanyl-L-leucine diffusion extracellular to periplasm | L-alanyl-L-leucine [extracellular space] <=> L-alanyl-L-leucine [periplasm] | several | - | - | -
L-alanyl-L-leucine transport via ABC system, periplasmatic | L-alanyl-L-leucine [periplasm] + ATP [cytosol] + H2O [cytosol] => ADP [cytosol] + L-alanyl-L-leucine [cytosol] + H+ [cytosol] + phosphate [cytosol] | several | - | - | -
L-alanyl-L-threonine diffusion extracellular to periplasm | L-alanyl-L-threonine [extracellular space] <=> L-alanyl-L-threonine [periplasm] | several | - | - | -
L-alanyl-L-threonine transport via ABC system, periplasmatic | L-alanyl-L-threonine [periplasm] + ATP [cytosol] + H2O [cytosol] => ADP [cytosol] + L-alanyl-L-threonine [cytosol] + H+ [cytosol] + phosphate [cytosol] | several | - | - | -
D-alanine diffusion extracellular to periplasm | D-alanine [extracellular space] <=> D-alanine [periplasm] | several | - | - | -
D-Alanine Transport via Proton Symport, periplasmatic | D-alanine [periplasm] + H+ [periplasm] <=> D-alanine [cytosol] + H+ [cytosol] | several | - | - | -
L-alanine diffusion extracellular to periplasm | L-alanine [extracellular space] <=> L-alanine [periplasm] | several | - | - | -
Transport of Alanine via Pat4, periplasmatic | L-alanine [periplasm] <=> L-alanine [cytosol] | several | - | - | -
L-alanine transport in via proton symport, periplasmatic | L-alanine [periplasm] + H+ [periplasm] => L-alanine [cytosol] + H+ [cytosol] | several | - | - | -
Allantoin diffusion extracellular to periplasm | Allantoin [extracellular space] <=> Allantoin [periplasm] | several | - | - | -
Allatoin transport in via proton symport, periplasmatic | Allantoin [periplasm] + H+ [periplasm] <=> Allantoin [cytosol] + H+ [cytosol] | several | - | - | -
7-Amino Nitrozepam diffusion extracellular to periplasm | 7-Amino Nitrozepam [extracellular space] <=> 7-Amino Nitrozepam [periplasm] | several | - | - | -
Arabinotriose diffusion extracellular to periplasm | Arabinotriose [extracellular space] <=> Arabinotriose [periplasm] | several | - | - | -
L-arabinose diffusion extracellular to periplasm | L-arabinose [extracellular space] <=> L-arabinose [periplasm] | several | - | - | -
L-arabinose transport via ABC system, periplasmatic | L-arabinose [periplasm] + ATP [cytosol] + H2O [cytosol] => ADP [cytosol] + L-arabinose [cytosol] + H+ [cytosol] + phosphate [cytosol] | several | 3.6.3.17 | - | -
Arbutin diffusion extracellular to periplasm | Arbutin [extracellular space] <=> Arbutin [periplasm] | several | - | - | -
arbutin transport via PEP:Pyr PTS, periplasmatic | Arbutin [periplasm] + Phosphoenolpyruvate [cytosol] => Arbutin 6-phosphate [cytosol] + Pyruvate [cytosol] | several | - | - | -
L-arginine diffusion extracellular to periplasm | L-arginine [extracellular space] <=> L-arginine [periplasm] | several | - | - | -
Y+Lat2 Utilized Transport, periplasmatic | L-arginine [periplasm] + Ornithine [cytosol] <=> L-arginine [cytosol] + Ornithine [periplasm] | several | - | - | -
ornithine transport via ABC system, periplasmatic | ATP [cytosol] + H2O [cytosol] + Ornithine [periplasm] => ADP [cytosol] + H+ [cytosol] + Ornithine [cytosol] + phosphate [cytosol] | several | 3.6.3.21 | - | -
orntithine reversible transport in via proton symport, periplasmatic | H+ [periplasm] + Ornithine [periplasm] <=> H+ [cytosol] + Ornithine [cytosol] | several | - | - | -
putrescine/ornithine antiporter, periplasmatic | Ornithine [cytosol] + Putrescine [periplasm] <=> Ornithine [periplasm] + Putrescine [cytosol] | several | - | - | -
Ornithine diffusion extracellular to periplasm | Ornithine [extracellular space] <=> Ornithine [periplasm] | several | - | - | -
L-aspartate diffusion extracellular to periplasm | L-aspartate [extracellular space] <=> L-aspartate [periplasm] | several | - | - | -
L-aspartate transport via ABC system, periplasmatic | L-aspartate [periplasm] + ATP [cytosol] + H2O [cytosol] => ADP [cytosol] + L-aspartate [cytosol] + H+ [cytosol] + phosphate [cytosol] | several | 3.6.3.21 | - | -
Aspartate transport via proton symport (2 H) irreversible, periplasmatic | L-aspartate [periplasm] + 2 H+ [periplasm] => L-aspartate [cytosol] + 2 H+ [cytosol] | several | - | - | -
L-asparate transport via proton symport (3 H), periplasmatic | L-aspartate [periplasm] + 3 H+ [periplasm] => L-aspartate [cytosol] + 3 H+ [cytosol] | several | - | - | -
Benzamide transport via proton symport, periplasm | Benzamide [periplasm] + H+ [periplasm] <=> Benzamide [cytosol] + H+ [cytosol] | several | - | - | -
beta-glucuronidase reaction product export Benzoate, periplasmatic | benzoate [cytosol] => benzoate [periplasm] | several | - | - | -
benzoate diffusion extracellular to periplasm | benzoate [extracellular space] <=> benzoate [periplasm] | several | - | - | -
chenodeoxycholate diffusion extracellular to periplasm | chenodeoxycholate [extracellular space] <=> chenodeoxycholate [periplasm] | several | - | - | -
calcium(2+) diffusion extracellular to periplasm | calcium(2+) [extracellular space] <=> calcium(2+) [periplasm] | several | 3.6.3.8 | - | -
Calcium transport via proton antiport, irreversible, periplasmatic | calcium(2+) [periplasm] + H+ [cytosol] => calcium(2+) [cytosol] + H+ [periplasm] | several | - | - | -
Cob(I)alamin diffusion extracellular to periplasm | Cob(I)alamin [extracellular space] <=> Cob(I)alamin [periplasm] | several | - | - | -
Cob(1)alamin transport via ABC system, periplasmatic | ATP [cytosol] + Cob(I)alamin [periplasm] + H2O [cytosol] => ADP [cytosol] + Cob(I)alamin [cytosol] + H+ [cytosol] + phosphate [cytosol] | several | 3.6.3.33 | - | -
Cobalamin secretion, periplasmatic | Cob(I)alamin [cytosol] => Cob(I)alamin [periplasm] | several | - | - | -
Cob(II)alamin diffusion extracellular to periplasm | Cob(II)alamin [extracellular space] <=> Cob(II)alamin [periplasm] | several | - | - | -
Cob(II)alamin transport via ABC system, periplasmatic | ATP [cytosol] + Cob(II)alamin [periplasm] + H2O [cytosol] => ADP [cytosol] + Cob(II)alamin [cytosol] + H+ [cytosol] + phosphate [cytosol] | several | - | - | -
Release of B12 by SIMPle Diffusion, periplasmatic | Adenosylcobalamin [cytosol] => Adenosylcobalamin [periplasm] | several | - | - | -
cadmium transport out via ABC system, periplasmatic | ATP [cytosol] + Cadmium [cytosol] + H2O [cytosol] => ADP [cytosol] + Cadmium [periplasm] + H+ [cytosol] + phosphate [cytosol] | several | - | - | -
Cadmium diffusion extracellular to periplasm | Cadmium [extracellular space] <=> Cadmium [periplasm] | several | - | - | -
L-cysteinylglycine diffusion extracellular to periplasm | L-cysteinylglycine [extracellular space] <=> L-cysteinylglycine [periplasm] | several | - | - | -
L-cysteinylglycine transport via ABC system, periplasmatic | ATP [cytosol] + L-cysteinylglycine [periplasm] + H2O [cytosol] => ADP [cytosol] + L-cysteinylglycine [cytosol] + H+ [cytosol] + phosphate [cytosol] | several | - | - | -
Chloramphenicol diffusion extracellular to periplasm | Chloramphenicol [extracellular space] <=> Chloramphenicol [periplasm] | several | - | - | -
Cholate diffusion extracellular to periplasm | Cholate [extracellular space] <=> Cholate [periplasm] | several | - | - | -
Citrate diffusion extracellular to periplasm | Citrate [extracellular space] <=> Citrate [periplasm] | several | - | - | -
citrate transport in via proton symport, periplasmatic | Citrate [periplasm] + H+ [periplasm] => Citrate [cytosol] + H+ [cytosol] | several | - | - | -
Citrate transport via succinate antiport, periplasmatic | Citrate [periplasm] + Succinate [cytosol] <=> Citrate [cytosol] + Succinate [periplasm] | several | - | - | -
succinate transport via proton symport (2 H), periplasmatic | 2 H+ [periplasm] + Succinate [periplasm] => 2 H+ [cytosol] + Succinate [cytosol] | several | - | - | -
Succinate transport via diffusion, periplasmatic | Succinate [cytosol] <=> Succinate [periplasm] | several | - | - | -
Succintate transport via proton symport (3 H), periplasmatic | 3 H+ [periplasm] + Succinate [periplasm] => 3 H+ [cytosol] + Succinate [cytosol] | several | - | - | -
Succinate diffusion extracellular to periplasm | Succinate [extracellular space] <=> Succinate [periplasm] | several | - | - | -
Chloride diffusion extracellular to periplasm | Chloride [extracellular space] <=> Chloride [periplasm] | several | - | - | -
Major Facilitator(MFS) TCDB:2.A.1.14.6, periplasmatic | Chloride [periplasm] <=> Chloride [cytosol] | several | - | - | -
carbon dioxide diffusion extracellular to periplasm | CO2 [extracellular space] <=> CO2 [periplasm] | several | - | - | -
CO2 Transporter via Diffusion, periplasmatic | CO2 [periplasm] <=> CO2 [cytosol] | several | - | - | -
Co2+ diffusion extracellular to periplasm | Co2+ [extracellular space] <=> Co2+ [periplasm] | several | - | - | -
cobalt transport in/out via permease (no H+), periplasmatic | Co2+ [cytosol] <=> Co2+ [periplasm] | several | - | - | -
L-Carnitine diffusion extracellular to periplasm | L-Carnitine [extracellular space] <=> L-Carnitine [periplasm] | several | - | - | -
Carnitine/butyrobetaine antiporter, periplasmatic | L-Carnitine [periplasm] + gamma-butyrobetaine [cytosol] <=> L-Carnitine [cytosol] + gamma-butyrobetaine [periplasm] | several | - | - | -
gamma-butyrobetaine diffusion extracellular to periplasm | gamma-butyrobetaine [extracellular space] <=> gamma-butyrobetaine [periplasm] | several | - | - | -
cytosine diffusion extracellular to periplasm | cytosine [extracellular space] <=> cytosine [periplasm] | several | - | - | -
cytosine transport in via proton symport, periplasmatic | cytosine [periplasm] + H+ [periplasm] => cytosine [cytosol] + H+ [cytosol] | several | - | - | -
crotonobetaine diffusion extracellular to periplasm | crotonobetaine [extracellular space] <=> crotonobetaine [periplasm] | several | - | - | -
Crotonobetaine transport, periplasmatic | crotonobetaine [cytosol] => crotonobetaine [periplasm] | several | - | - | -
Cu2+ diffusion extracellular to periplasm | Cu2+ [extracellular space] <=> Cu2+ [periplasm] | several | - | - | -
Copper transport via ABC system, periplasmatic | ATP [cytosol] + Cu2+ [periplasm] + H2O [cytosol] => ADP [cytosol] + Cu2+ [cytosol] + H+ [cytosol] + phosphate [cytosol] | several | - | - | -
Copper export via ATPase, periplasmatic | ATP [cytosol] + Cu2+ [cytosol] + H2O [cytosol] => ADP [cytosol] + Cu2+ [periplasm] + H+ [cytosol] + phosphate [cytosol] | several | - | - | -
L-cysteine diffusion extracellular to periplasm | L-cysteine [extracellular space] <=> L-cysteine [periplasm] | several | - | - | -
L-cysteine reversible transport via proton symport, periplasmatic | L-cysteine [periplasm] + H+ [periplasm] <=> L-cysteine [cytosol] + H+ [cytosol] | several | - | - | -
Cytidine diffusion extracellular to periplasm | Cytidine [extracellular space] <=> Cytidine [periplasm] | several | - | - | -
Cytidine Transport in via Proton Symport, Reversible, periplasmatic | Cytidine [periplasm] + H+ [periplasm] <=> Cytidine [cytosol] + H+ [cytosol] | several | - | - | -
Clonazepam diffusion extracellular to periplasm | Clonazepam [extracellular space] <=> Clonazepam [periplasm] | several | - | - | -
2-deoxyadenosine diffusion extracellular to periplasm | 2-deoxyadenosine [extracellular space] <=> 2-deoxyadenosine [periplasm] | several | - | - | -
deoxyadenosine transport in via proton symport reversible, periplasmatic | 2-deoxyadenosine [periplasm] + H+ [periplasm] <=> 2-deoxyadenosine [cytosol] + H+ [cytosol] | several | - | - | -
deoxycholic acid diffusion extracellular to periplasm | deoxycholic acid [extracellular space] <=> deoxycholic acid [periplasm] | several | - | - | -
Deoxycytidine diffusion extracellular to periplasm | Deoxycytidine [extracellular space] <=> Deoxycytidine [periplasm] | several | - | - | -
deoxycytidine transport in via proton symport reversible, periplasmatic | Deoxycytidine [periplasm] + H+ [periplasm] <=> Deoxycytidine [cytosol] + H+ [cytosol] | several | - | - | -
Gemcitabine diffusion extracellular to periplasm | Gemcitabine [extracellular space] <=> Gemcitabine [periplasm] | several | - | - | -
Cytidine Deaminase (Gemcitabine), periplasmatic | Gemcitabine + H2O + H+ => 2,2-Difluorodeoxyuridine + Ammonium | periplasm | - | - | -
2,2-Difluorodeoxyuridine diffusion extracellular to periplasm | 2,2-Difluorodeoxyuridine [extracellular space] <=> 2,2-Difluorodeoxyuridine [periplasm] | several | - | - | -
glycochenodeoxycholate diffusion extracellular to periplasm | glycochenodeoxycholate [extracellular space] <=> glycochenodeoxycholate [periplasm] | several | - | - | -
Deoxyguanosine diffusion extracellular to periplasm | Deoxyguanosine [extracellular space] <=> Deoxyguanosine [periplasm] | several | - | - | -
deoxyguanosine transport in via proton symport, periplasmatic | Deoxyguanosine [periplasm] + H+ [periplasm] => Deoxyguanosine [cytosol] + H+ [cytosol] | several | - | - | -
Deoxyinosine diffusion extracellular to periplasm | Deoxyinosine [extracellular space] <=> Deoxyinosine [periplasm] | several | - | - | -
deoxyinosine transport in via proton symport, periplasmatic | Deoxyinosine [periplasm] + H+ [periplasm] => Deoxyinosine [cytosol] + H+ [cytosol] | several | - | - | -
Dimethyl sulfoxide diffusion extracellular to periplasm | Dimethyl sulfoxide [extracellular space] <=> Dimethyl sulfoxide [periplasm] | several | - | - | -
Dimethyl sulfide diffusion extracellular to periplasm | Dimethyl sulfide [extracellular space] <=> Dimethyl sulfide [periplasm] | several | - | - | -
2-deoxy-D-ribose diffusion extracellular to periplasm | 2-deoxy-D-ribose [extracellular space] <=> 2-deoxy-D-ribose [periplasm] | several | - | - | -
Deoxyribose transport via ABC system, periplasmatic | ATP [cytosol] + 2-deoxy-D-ribose [periplasm] + H2O [cytosol] => ADP [cytosol] + 2-deoxy-D-ribose [cytosol] + H+ [cytosol] + phosphate [cytosol] | several | - | - | -
Deoxyuridine diffusion extracellular to periplasm | Deoxyuridine [extracellular space] <=> Deoxyuridine [periplasm] | several | - | - | -
deoxyuridine transport in via proton symport, periplasmatic | Deoxyuridine [periplasm] + H+ [periplasm] => Deoxyuridine [cytosol] + H+ [cytosol] | several | - | - | -
etha[c] diffusion extracellular to periplasm | Ethanolamine [extracellular space] <=> Ethanolamine [periplasm] | several | - | - | -
Ethanolamine transport in via proton symport, periplasmatic | Ethanolamine [periplasm] + H+ [periplasm] => Ethanolamine [cytosol] + H+ [cytosol] | several | - | - | -
ethanol diffusion extracellular to periplasm | Ethanol [extracellular space] <=> Ethanol [periplasm] | several | - | - | -
ethanol reversible transport via proton symport, periplasmatic | Ethanol [periplasm] + H+ [periplasm] <=> Ethanol [cytosol] + H+ [cytosol] | several | - | - | -
5-Fluorocytosine diffusion extracellular to periplasm | 5-Fluorocytosine [extracellular space] <=> 5-Fluorocytosine [periplasm] | several | - | - | -
5-fluorocytosine transport via Faciliated Diffusion, periplasmatic | 5-Fluorocytosine [periplasm] <=> 5-Fluorocytosine [cytosol] | several | - | - | -
Fe2+ diffusion extracellular to periplasm | Fe2+ [extracellular space] <=> Fe2+ [periplasm] | several | - | - | -
iron (II) transport via ABC system, periplasmatic | ATP [cytosol] + Fe2+ [periplasm] + H2O [cytosol] => ADP [cytosol] + Fe2+ [cytosol] + H+ [cytosol] + phosphate [cytosol] | several | - | - | -
Fe3+ diffusion extracellular to periplasm | Fe3+ [extracellular space] <=> Fe3+ [periplasm] | several | - | - | -
iron (III) transport via ABC system, periplasmatic | ATP [cytosol] + Fe3+ [periplasm] + H2O [cytosol] => ADP [cytosol] + Fe3+ [cytosol] + H+ [cytosol] + phosphate [cytosol] | several | 3.6.3.30 | - | -
Ferrichrome diffusion extracellular to periplasm | Ferrichrome [extracellular space] <=> Ferrichrome [periplasm] | several | - | - | -
Ferrichrome transport via ABC module, periplasmatic | ATP [cytosol] + Ferrichrome [periplasm] + H2O [cytosol] => ADP [cytosol] + Ferrichrome [cytosol] + H+ [cytosol] + phosphate [cytosol] | several | 3.6.3.34 | - | -
Formate diffusion extracellular to periplasm | Formate [extracellular space] <=> Formate [periplasm] | several | - | - | -
formate transport in via proton symport, periplasmatic | Formate [periplasm] + H+ [periplasm] <=> Formate [cytosol] + H+ [cytosol] | several | - | - | -
D-Fructose diffusion extracellular to periplasm | D-Fructose [extracellular space] <=> D-Fructose [periplasm] | several | - | - | -
D-fructose transport via PEP:Pyr PTS, periplasmatic | D-Fructose [periplasm] + Phosphoenolpyruvate [cytosol] => D-Fructose 1-phosphate [cytosol] + Pyruvate [cytosol] | several | - | - | -
L-Fucose 1-phosphate diffusion extracellular to periplasm | L-Fucose 1-phosphate [extracellular space] <=> L-Fucose 1-phosphate [periplasm] | several | - | - | -
Fucose 1-phosphate transport via phosphate antiport, periplasmatic | L-Fucose 1-phosphate [periplasm] + 2 phosphate [cytosol] <=> L-Fucose 1-phosphate [cytosol] + 2 phosphate [periplasm] | several | - | - | -
L-fucose diffusion extracellular to periplasm | L-fucose [extracellular space] <=> L-fucose [periplasm] | several | - | - | -
L-fucose transport via proton symport (2 per proton), periplasmatic | 2 L-fucose [periplasm] + H+ [periplasm] <=> 2 L-fucose [cytosol] + H+ [cytosol] | several | - | - | -
Fumarate diffusion extracellular to periplasm | Fumarate [extracellular space] <=> Fumarate [periplasm] | several | - | - | -
Fumarate transport via proton symport (2 H), periplasmatic | Fumarate [periplasm] + 2 H+ [periplasm] => Fumarate [cytosol] + 2 H+ [cytosol] | several | - | - | -
fumarate reversible transport via symport, periplasmatic | Fumarate [periplasm] + H+ [periplasm] <=> Fumarate [cytosol] + H+ [cytosol] | several | - | - | -
D-Glucose 6-phosphate diffusion extracellular to periplasm | D-Glucose 6-phosphate [extracellular space] <=> D-Glucose 6-phosphate [periplasm] | several | - | - | -
Glucose-6-phosphate transport via phosphate antiport, periplasmatic | D-Glucose 6-phosphate [periplasm] + 2 phosphate [cytosol] => D-Glucose 6-phosphate [cytosol] + 2 phosphate [periplasm] | several | - | - | -
D-Galactarate diffusion extracellular to periplasm | D-Galactarate [extracellular space] <=> D-Galactarate [periplasm] | several | - | - | -
galactarate transport in via proton symport, periplasmatic | D-Galactarate [periplasm] + H+ [periplasm] <=> D-Galactarate [cytosol] + H+ [cytosol] | several | - | - | -
galactitol diffusion extracellular to periplasm | galactitol [extracellular space] <=> galactitol [periplasm] | several | - | - | -
Galactitol transport via PEP:Pyr PTS, periplasmatic | galactitol [periplasm] + Phosphoenolpyruvate [cytosol] => Galactitol 1-phosphate [cytosol] + Pyruvate [cytosol] | several | - | - | -
galacturonate transport in via proton symport, periplasmatic | D-Galacturonate [cytosol] + H+ [cytosol] <=> D-Galacturonate [periplasm] + H+ [periplasm] | several | - | - | -
D-Galacturonate diffusion extracellular to periplasm | D-Galacturonate [extracellular space] <=> D-Galacturonate [periplasm] | several | - | - | -
D-Galactose diffusion extracellular to periplasm | D-Galactose [extracellular space] <=> D-Galactose [periplasm] | several | - | - | -
D-galactose transport via ABC system, periplasmatic | ATP [cytosol] + D-Galactose [periplasm] + H2O [cytosol] => ADP [cytosol] + D-Galactose [cytosol] + H+ [cytosol] + phosphate [cytosol] | several | 3.6.3.17 | - | -
D-Galactose Transport via Proton Symport, periplasmatic | D-Galactose [periplasm] + 2 H+ [periplasm] <=> D-Galactose [cytosol] + 2 H+ [cytosol] | several | - | - | -
D-Glucosamine diffusion extracellular to periplasm | D-Glucosamine [extracellular space] <=> D-Glucosamine [periplasm] | several | - | - | -
D-glucosamine transport via PEP:Pyr PTS, periplasmatic | D-Glucosamine [periplasm] + Phosphoenolpyruvate [cytosol] => D-Glucosamine 6-phosphate [cytosol] + Pyruvate [cytosol] | several | - | - | -
glucosamine transport (proton symport), periplasmatic | D-Glucosamine [periplasm] + H+ [periplasm] <=> D-Glucosamine [cytosol] + H+ [cytosol] | several | - | - | -
gamma-butyrobetaine transport, periplasmatic | gamma-butyrobetaine [cytosol] => gamma-butyrobetaine [periplasm] | several | - | - | -
glycolaldehyde diffusion extracellular to periplasm | glycolaldehyde [extracellular space] <=> glycolaldehyde [periplasm] | several | - | - | -
Glycoaldehydye reversible transport, periplasmatic | glycolaldehyde [periplasm] <=> glycolaldehyde [cytosol] | several | - | - | -
Glycocholate diffusion extracellular to periplasm | glycocholate [extracellular space] <=> glycocholate [periplasm] | several | - | - | -
D-gluconate diffusion extracellular to periplasm | D-gluconate [extracellular space] <=> D-gluconate [periplasm] | several | - | - | -
D-gluconate transport via proton symport, reversible, periplasmatic | D-gluconate [periplasm] + H+ [periplasm] <=> D-gluconate [cytosol] + H+ [cytosol] | several | - | - | -
D-glucarate(2-) diffusion extracellular to periplasm | D-glucarate(2-) [extracellular space] <=> D-glucarate(2-) [periplasm] | several | - | - | -
glucarate transport in via proton symport, periplasmatic | D-glucarate(2-) [periplasm] + H+ [periplasm] <=> D-glucarate(2-) [cytosol] + H+ [cytosol] | several | - | - | -
D-glucuronate diffusion extracellular to periplasm | D-glucuronate [extracellular space] <=> D-glucuronate [periplasm] | several | - | - | -
glucuronate transport in via proton symport, periplasmatic | D-glucuronate [periplasm] + H+ [periplasm] <=> D-glucuronate [cytosol] + H+ [cytosol] | several | - | - | -
D-glucose diffusion extracellular to periplasm | D-glucose [extracellular space] <=> D-glucose [periplasm] | several | - | - | -
D-glucose transport via ABC system, periplasmatic | ATP [cytosol] + D-glucose [periplasm] + H2O [cytosol] => ADP [cytosol] + D-glucose [cytosol] + H+ [cytosol] + phosphate [cytosol] | several | 3.6.3.17 | - | -
D-glucose transport via PEP:Pyr PTS, periplasmatic | D-glucose [periplasm] + Phosphoenolpyruvate [cytosol] => D-Glucose 6-phosphate [cytosol] + Pyruvate [cytosol] | several | - | - | -
D-glucose transport in via proton symport, periplasmatic | D-glucose [periplasm] + H+ [periplasm] => D-glucose [cytosol] + H+ [cytosol] | several | - | - | -
L-glutamine diffusion extracellular to periplasm | L-glutamine [extracellular space] <=> L-glutamine [periplasm] | several | - | - | -
L-glutamine transport via ABC system, periplasmatic | ATP [cytosol] + L-glutamine [periplasm] + H2O [cytosol] => ADP [cytosol] + L-glutamine [cytosol] + H+ [cytosol] + phosphate [cytosol] | several | 3.6.3.21 | - | -
L-glutamate diffusion extracellular to periplasm | L-glutamate [extracellular space] <=> L-glutamate [periplasm] | several | - | - | -
L-glutamate transport via ABC system, periplasmatic | ATP [cytosol] + L-glutamate [periplasm] + H2O [cytosol] => ADP [cytosol] + L-glutamate [cytosol] + H+ [cytosol] + phosphate [cytosol] | several | 3.6.3.21 | - | -
L-glutamate transport via proton symport, reversible, periplasmatic | L-glutamate [periplasm] + H+ [periplasm] <=> L-glutamate [cytosol] + H+ [cytosol] | several | - | - | -
Major Facilitator (Mfs) Tcdb:2.A.18.6.3, periplasmatic | L-glutamate [periplasm] + Sodium [periplasm] => L-glutamate [cytosol] + Sodium [cytosol] | several | - | - | -
Glycyl-L-asparagine diffusion extracellular to periplasm | Glycyl-L-asparagine [extracellular space] <=> Glycyl-L-asparagine [periplasm] | several | - | - | -
Glycyl-L-asparagine transport via ABC system, periplasmatic | ATP [cytosol] + Glycyl-L-asparagine [periplasm] + H2O [cytosol] => ADP [cytosol] + Glycyl-L-asparagine [cytosol] + H+ [cytosol] + phosphate [cytosol] | several | - | - | -
Glycyl-L-aspartate diffusion extracellular to periplasm | Glycyl-L-aspartate [extracellular space] <=> Glycyl-L-aspartate [periplasm] | several | - | - | -
Glycyl-L-aspartate transport via ABC system, periplasmatic | ATP [cytosol] + Glycyl-L-aspartate [periplasm] + H2O [cytosol] => ADP [cytosol] + Glycyl-L-aspartate [cytosol] + H+ [cytosol] + phosphate [cytosol] | several | - | - | -
glycine betaine diffusion extracellular to periplasm | glycine betaine [extracellular space] <=> glycine betaine [periplasm] | several | - | - | -
Glycine betaine transport via ABC system, periplasmatic | ATP [cytosol] + glycine betaine [periplasm] + H2O [cytosol] => ADP [cytosol] + glycine betaine [cytosol] + H+ [cytosol] + phosphate [cytosol] | several | - | - | -
Glycerol 3-phosphate diffusion extracellular to periplasm | Glycerol 3-phosphate [extracellular space] <=> Glycerol 3-phosphate [periplasm] | several | - | - | -
sn-Glycerol 3-phosphate transport via ABC system, periplasmatic | ATP [cytosol] + Glycerol 3-phosphate [periplasm] + H2O [cytosol] => ADP [cytosol] + Glycerol 3-phosphate [cytosol] + H+ [cytosol] + phosphate [cytosol] | several | 3.6.3.20 | - | -
glycerol-3-phosphate transport in via proton symport irreversible, periplasmatic | Glycerol 3-phosphate [periplasm] + H+ [periplasm] => Glycerol 3-phosphate [cytosol] + H+ [cytosol] | several | - | - | -